C_symbiosum (DriesClose/Validation-PaRMMoSaHN): oxalate degradation II
Organism: an organism or community that the file does not name
3 reactions and 3 genes.

1. Succinyl-CoA:oxalate CoA-transferase, EC 2.8.3.2
   H+ + Oxalate + Succinyl-CoA ⇌ Succinate + Oxalyl-CoA  (cytosol)
   Genes: NOEMGP_11080
   KEGG R01559; MetaNetX MNXR107052

2. oxalyl-CoA carboxy-lyase (formyl-CoA-forming), EC 4.1.1.8
   H+ + Oxalyl-CoA → CO2 + Formyl-CoA  (cytosol)
   Genes: NOEMGP_08395 or NOEMGP_20030
   KEGG R01908; MetaNetX MNXR102239

3. formyl-CoA:oxalate CoA-transferase, EC 2.8.3.16
   Oxalate + Formyl-CoA ⇌ Formate + Oxalyl-CoA  (cytosol)
   Genes: NOEMGP_11080
   KEGG R07290; MetaNetX MNXR99616

Genes: NOEMGP_11080, NOEMGP_08395, NOEMGP_20030